One subsystem of S1SBMLmodel (Benjamin-Reyes-S/MitoCore-curation-workflow), a genome-scale metabolic model of Homo sapiens: 6 reactions and 10 genes.

1. VALTAm L-Valine + 2-Oxoglutarate --> 3-Methyl-2-oxobutanoicacid + L-Glutamate, EC 2.6.1.42
   2-Oxoglutarate + L-Valine <-> L-Glutamate + 3-Methyl-2-oxobutanoic acid  (mitochondrion)
   Genes: BCAT2

2. OIVD2m NAD+ + CoA + 3-Methyl-2-oxobutanoicacid -> NADH + CO2 + 2-Methylpropanoyl-CoA, EC 1.2.4.4, 2.3.1.168, 1.8.1.4
   NAD + CoA + 3-Methyl-2-oxobutanoic acid -> NADH + CO2 + 2-Methylpropanoyl-CoA  (mitochondrion)
   Genes: BCKDHA and BCKDHB and DBT and DLD

3. r0560 2-Methylpropanoyl-CoA + Q --> 2-Methylprop-2-enoyl-CoA + QH2, EC 1.3.8.1
   2-Methylpropanoyl-CoA + Ubiquinone -> 2-Methylprop-2-enoyl-CoA + Ubiquinol  (mitochondrion)
   Genes: ACADS

4. ECOAH12m 2-Methylprop-2-enoyl-CoA + H2O --> (S)-3-Hydroxyisobutyryl-CoA, EC 4.2.1.17
   H2O + 2-Methylprop-2-enoyl-CoA <-> (S)-3-Hydroxyisobutyryl-CoA  (mitochondrion)
   Genes: ECHS1

5. 3HBCOAHLm (S)-3-Hydroxyisobutyryl-CoA + H2O --> CoA + (S)-3-Hydroxyisobutyrate, EC 3.2.1.4
   H2O + (S)-3-Hydroxyisobutyryl-CoA <-> H + CoA + 3-Hydroxy-2-methylpropanoate  (mitochondrion)
   Genes: HIBCH

6. HIBDm (S)-3-Hydroxyisobutyrate + NAD+ --> (S)-Methylmalonatesemialdehyde + NADH + H+, EC 1.1.1.31, 1.1.1.35
   NAD + 3-Hydroxy-2-methylpropanoate <-> H + NADH + 2-Methyl-3-oxopropanoate  (mitochondrion)
   Genes: HIBADH or HADH

Subsystem: Valine degradation